Riboflavin metabolism in Blattabacterium sp. (Blatta orientalis) str. Tarazona
Subsystem of Path2Models BMID000000142541, a genome-scale metabolic model of Blattabacterium sp. (Blatta orientalis) str. Tarazona. It holds 9 reactions and 5 genes.
The model assigns no subsystems; reactions are grouped by the KEGG pathway of their KEGG reaction, so a group may be only a fragment of its pathway. Arrows are two-way because the pipeline did not curate directions.

- H(+) + ATP + flavin mononucleotide <=> diphosphate(3-) + FAD in the intracellular. ATP:FMN adenylyltransferase (EC 2.7.7.2), encoded by BLBBOR_074.
- 3 H2O + GTP <=> 2 H(+) + diphosphate(3-) + formate + 2,5-diamino-4-hydroxy-6-(5-phosphonatoribosylamino)pyrimidine(3-) in the intracellular. GTP 7,8-8,9-dihydrolase (diphosphate-forming) (EC 3.5.4.25), encoded by BLBBOR_322.
- H(+) + H2O + 2,5-diamino-4-hydroxy-6-(5-phosphonatoribosylamino)pyrimidine(3-) <=> NH4(+) + 5-amino-6-(5-phospho-D-ribosylamino)uracil in the intracellular. 2,5-Diamino-6-hydroxy-4-(5-phosphoribosylamino)-pyrimidine 2-aminohydrolase (EC 3.5.4.26), encoded by BLBBOR_146.
- H(+) + 5-amino-6-(5-phospho-D-ribosylamino)uracil + NADPH <=> 5-amino-6-(5-phospho-D-ribitylamino)uracil + NADP(+) in the intracellular. 5-amino-6-(5-phosphoribitylamino)uracil:NADP+ 1'-oxidoreductase (EC 1.1.1.193), encoded by BLBBOR_146.
- H(+) + 1-deoxy-L-glycero-tetrulose 4-phosphate + formate <=> D-ribulose 5-phosphate(2-) in the intracellular. D-ribulose 5-phosphate formate-lyase (L-3,4-dihydroxybutan-2-one 4-phosphate-forming) (EC 4.1.99.12), encoded by BLBBOR_322.
- H(+) + flavin mononucleotide + ADP <=> riboflavin + ATP in the intracellular. ATP:riboflavin 5'-phosphotransferase (EC 2.7.1.26), encoded by BLBBOR_074.
- H(+) + riboflavin + 5-amino-6-(D-ribitylamino)uracil <=> H(+) + 2 6,7-dimethyl-8-(1-D-ribityl)lumazine in the intracellular. 6,7-Dimethyl-8-(1-D-ribityl)lumazine:6,7-dimethyl-8-(1-D-ribityl)lumazine 2,3-butanediyltransferase (EC 2.5.1.9), encoded by BLBBOR_078.
- H(+) + 6,7-dimethyl-8-(1-D-ribityl)lumazine + 2 H2O + phosphate <=> H(+) + 1-deoxy-L-glycero-tetrulose 4-phosphate + 5-amino-6-(D-ribitylamino)uracil in the intracellular. 5-amino-6-(D-ribitylamino)uracil butanedionetransferase (EC 2.5.1.78, 2.5.1.9), encoded by BLBBOR_543.
- H(+) + CDP + flavin mononucleotide <=> riboflavin + CTP(3-) in the intracellular. CTP:riboflavin 5'-phosphotransferase (EC 2.7.1.161), encoded by BLBBOR_074.